Aphid Buchnera Hamiltonella multi-compartment model (na423/Aphid_symbiosis): Exchange
Organism: an organism or community that the file does not name
85 reactions.

Boundary reactions, hemolymph, both ways: D-Alanine; L-Alanine; L-Asparagine; L-Aspartate; L-Cysteine; L-Glutamine; L-Glutamate; Glycine; L-Proline; L-Serine; L-Tyrosine; Ammonium; Hydrogen sulfide; Sulfate; L-Cystathionine; D-Glucose; Glycerol 3-phosphate; Trehalose; Fe2+; Fe3+; H+; H2O; potassium; Mn2+; Sodium; O2; Phosphate; Zinc; 5-Methylthio-D-ribose; Allantoin; Cytosine; Uracil; Nicotinate D-ribonucleotide; Thiamin monophosphate; (R)-Pantothenate; Pyridoxine 5-phosphate; 8-Amino-7-oxononanoate; Dihydropteroate; S-Adenosyl-L-homocysteine; Thiamin; Phosphatidylglycerol (didodecanoyl, n-C12:0); Phosphatidylglycerol (dihexadecanoyl, n-C16:0); Phosphatidylglycerol (dihexadec-9-enoyl, n-C16:1); Phosphatidylglycerol (dioctadecanoyl, n-C18:0); Phosphatidylglycerol (dioctadec-11-enoyl, n-C18:1).
Boundary reactions, hemolymph, leaves the system: L-Arginine; L-Histidine; L-Isoleucine; L-Leucine; L-Lysine; D-Methionine; L-Methionine; L-Phenylalanine; L-Threonine; L-Tryptophan; L-Valine; Ornithine; S-Ribosyl-L-homocysteine; Acetate; Arbutin; Formate; D-Fructose; Galactitol; D-Glucosamine; Glycerol; Glycolaldehyde; Maltose; D-Mannose; Methanol; D-Mannitol; Salicin; D-Sorbitol; Sucrose; UDP-N-acetyl-D-glucosamine; CO2; CMP; 5-deoxyribose; 5-Deoxyadenosine; S-Adenosyl-4-methylthio-2-oxobutanoate; Nicotinamide adenine dinucleotide; Nicotinamide adenine dinucleotide phosphate; 6,7-Dihydrobiopterin; Oxidized glutathione; Reduced glutathione; 5-Methyltetrahydrofolate.